B_producta (DriesClose/Validation-PaRMMoSaHN): dTDP-L-daunosamine biosynthesis
Organism: an organism or community that the file does not name
3 reactions and 3 genes.

1. dTTP:alpha-D-glucose-1-phosphate thymidylyltransferase (rxn01675_c0), EC 2.7.7.24
   Glucose-1-phosphate + TTP ⇌ PPi + dTDPglucose  (cytosol)
   Genes: OCPOBL_05420

2. dTDPglucose 4,6-hydro-lyase (rxn01997_c0), EC 4.2.1.46
   dTDPglucose → H2O + dTDP-4-oxo-6-deoxy-D-glucose  (cytosol)
   Genes: OCPOBL_05405

3. dTDP-4-dehydro-6-deoxy-D-glucose 3,5-epimerase (rxn02000_c0), EC 5.1.3.13
   dTDP-4-oxo-6-deoxy-D-glucose ⇌ dTDP-4-oxo-L-rhamnose  (cytosol)
   Genes: OCPOBL_01840